One subsystem of Lactobacillus sp. HMSC17G08 (Tjmoutinho/Lactobacillus), a genome-scale metabolic model of Lactobacillus sp. HMSC17G08: 10 reactions and 6 genes.
The model file names no subsystems; reactions are grouped by the subsystem or pathway that their identifiers have in BiGG, VMH, KEGG or MetaCyc, so a group may be only a fragment of its pathway.

1. CoA:apo-[acyl-carrier-protein] pantetheinephosphotransferase, EC 2.7.8.-, 2.7.8.7
   CoA + apo-ACP <-> Adenosine 3-5-bisphosphate + ACP  (cytosol)
   Genes: 1581051_._3_._peg_._1664

2. ATP:pantothenate 4'-phosphotransferase, EC 2.7.1.33
   ATP + PAN <-> ADP + H+ + 4-phosphopantothenate  (cytosol)
   Genes: 1581051_._3_._peg_._880 or 1581051_._3_._peg_._880

3. (R)-4'-Phosphopantothenate:L-cysteine ligase, EC 6.3.2.5
   CTP + L-Cysteine + 4-phosphopantothenate -> PPi + CMP + 2 H+ + (R)-4'-Phosphopantothenoyl-L-cysteine  (cytosol)
   Genes: 1581051_._3_._peg_._1044

4. ATP:pantothenate 4'-phosphotransferase, EC 2.7.1.33
   ATP + N-Pantothenoylcysteine <-> ADP + H+ + (R)-4'-Phosphopantothenoyl-L-cysteine  (cytosol)
   Genes: 1581051_._3_._peg_._880

5. N-[(R)-4'-Phosphopantothenoyl]-L-cysteine carboxy-lyase, EC 4.1.1.36
   H+ + (R)-4'-Phosphopantothenoyl-L-cysteine -> CO2 + Phosphopantetheine  (cytosol)
   Genes: 1581051_._3_._peg_._1044 and 1581051_._3_._peg_._1044

6. ATP:pantetheine-4'-phosphate adenylyltransferase, EC 2.7.7.3
   ATP + Phosphopantetheine <-> PPi + Dephospho-CoA  (cytosol)
   Genes: 1581051_._3_._peg_._452

7. ATP:dephospho-CoA 3'-phosphotransferase, EC 2.7.1.24
   ATP + Dephospho-CoA -> ADP + CoA + H+  (cytosol)
   Genes: 1581051_._3_._peg_._962

8. ATP:pantothenate 4'-phosphotransferase, EC 2.7.1.33, 2.7.1.34
   ATP + Pantetheine <-> ADP + H+ + Phosphopantetheine  (cytosol)
   Genes: 1581051_._3_._peg_._880

9. (R)-4'-Phosphopantothenate:L-cysteine ligase, EC 6.3.2.5, 6.3.2.51
   ATP + L-Cysteine + 4-phosphopantothenate -> PPi + AMP + 2 H+ + (R)-4'-Phosphopantothenoyl-L-cysteine  (cytosol)
   Genes: 1581051_._3_._peg_._1044

10. 5,10-Methylenetetrahydrofolate:3-methyl-2-oxobutanoate hydroxymethyltransferase, EC 2.1.2.11
   H2O + 3-Methyl-2-oxobutanoate + 5-10-Methylenetetrahydrofolate <-> Tetrahydrofolate + 2-Dehydropantoate  (cytosol)
   Genes: 1581051_._3_._peg_._2497

Genes: 1581051_._3_._peg_._1044, 1581051_._3_._peg_._962, 1581051_._3_._peg_._452, 1581051_._3_._peg_._1664, 1581051_._3_._peg_._880, 1581051_._3_._peg_._2497

Subsystem: Pantothenate and CoA biosynthesis